A KEGG organism pathway
Organism: Maritalea myrionectae (Prokaryotes > Bacteria > Alphaproteobacteria > Maritalea) (part 1 of 2)
Projected from a reference pathway through KEGG orthologs, so not all of it need apply to this organism.

Reaction sequence 1:
1) L-Aspartate <=> 4-Phospho-L-aspartate. ATP + L-Aspartate <=> ADP + 4-Phospho-L-aspartate (R00480, EC 2.7.2.4). Catalysed by aspartate kinase: MXMO3_00615.
2) 4-Phospho-L-aspartate <=> L-Aspartate 4-semialdehyde. L-Aspartate 4-semialdehyde + Orthophosphate + NADP+ <=> 4-Phospho-L-aspartate + NADPH + H+ (R02291, EC 1.2.1.11). Catalysed by aspartate-semialdehyde dehydrogenase: MXMO3_00440.
3) L-Aspartate 4-semialdehyde <=> L-2,4-Diaminobutanoate. L-Glutamate + L-Aspartate 4-semialdehyde <=> 2-Oxoglutarate + L-2,4-Diaminobutanoate (R06977, EC 2.6.1.76). Catalysed by diaminobutyrate-2-oxoglutarate transaminase: MXMO3_01134; L-2,4-diaminobutyrate transaminase: MXMO3_03364.
4) L-2,4-Diaminobutanoate <=> N(gamma)-Acetyldiaminobutyrate. L-2,4-Diaminobutanoate + Acetyl-CoA <=> N(gamma)-Acetyldiaminobutyrate + CoA (R06978, EC 2.3.1.178). Catalysed by L-2,4-diaminobutyric acid acetyltransferase: MXMO3_01135.
5) N(gamma)-Acetyldiaminobutyrate <=> Ectoine. N(gamma)-Acetyldiaminobutyrate <=> H2O + Ectoine (R06979, EC 4.2.1.108). Catalysed by L-ectoine synthase: MXMO3_01133.

Reaction sequence 2:
1) D-Fructose 6-phosphate + D-Glyceraldehyde 3-phosphate <=> D-Erythrose 4-phosphate + D-Xylulose 5-phosphate (R01067, EC 2.2.1.1). Catalysed by transketolase: MXMO3_00802, MXMO3_03234, MXMO3_03235.
2) D-Erythrose 4-phosphate + D-Fructose 6-phosphate <=> Sedoheptulose 7-phosphate + D-Glyceraldehyde 3-phosphate. Sedoheptulose 7-phosphate + D-Glyceraldehyde 3-phosphate <=> D-Erythrose 4-phosphate + D-Fructose 6-phosphate (R08575, EC 2.2.1.2). Catalysed by transaldolase: MXMO3_00941, MXMO3_02845, MXMO3_03302, MXMO3_03579.
3) Sedoheptulose 7-phosphate + D-Glyceraldehyde 3-phosphate <=> D-Ribose 5-phosphate + D-Xylulose 5-phosphate (R01641, EC 2.2.1.1). Catalysed by transketolase: MXMO3_00802, MXMO3_03234, MXMO3_03235.
4) D-Xylulose 5-phosphate <=> D-Ribulose 5-phosphate. D-Ribulose 5-phosphate <=> D-Xylulose 5-phosphate (R01529, EC 5.1.3.1). Catalysed by ribulose-phosphate 3-epimerase: MXMO3_01609.
5) D-Ribulose 5-phosphate <=> D-Ribose 5-phosphate. D-Ribose 5-phosphate <=> D-Ribulose 5-phosphate (R01056, EC 5.3.1.6). Catalysed by ribose 5-phosphate isomerase A: MXMO3_02534; ribose 5-phosphate isomerase B: MXMO3_00103.

Reaction sequence 3:
1) beta-D-Glucose 6-phosphate <=> D-Glucono-1,5-lactone 6-phosphate. beta-D-Glucose 6-phosphate + NADP+ <=> D-Glucono-1,5-lactone 6-phosphate + NADPH + H+ (R02736, EC 1.1.1.363, 1.1.1.49). Catalysed by glucose-6-phosphate 1-dehydrogenase: MXMO3_03139.
2) D-Glucono-1,5-lactone 6-phosphate <=> 6-Phospho-D-gluconate. D-Glucono-1,5-lactone 6-phosphate + H2O <=> 6-Phospho-D-gluconate (R02035, EC 3.1.1.31). Catalysed by 6-phosphogluconolactonase: MXMO3_03138.
3) 6-Phospho-D-gluconate <=> 2-Dehydro-3-deoxy-6-phospho-D-gluconate. 6-Phospho-D-gluconate <=> 2-Dehydro-3-deoxy-6-phospho-D-gluconate + H2O (R02036, EC 4.2.1.12). Catalysed by phosphogluconate dehydratase: MXMO3_03137.
4) 2-Dehydro-3-deoxy-6-phospho-D-gluconate <=> D-Glyceraldehyde 3-phosphate + Pyruvate (R05605, EC 4.1.2.14). Catalysed by 2-dehydro-3-deoxyphosphogluconate aldolase / (4S)-4-hydroxy-2-oxoglutarate aldolase: MXMO3_00692.

Reaction sequence 4:
1) Nitrate <=> Nitrite. Nitrite + Acceptor + H2O <=> Nitrate + Reduced acceptor (R00798, EC 1.7.99.-). Catalysed by assimilatory nitrate reductase catalytic subunit: MXMO3_02348.
2) Nitrite <=> Ammonia. Ammonia + 3 NAD+ + 2 H2O <=> Nitrite + 3 NADH + 3 H+ (R00787, EC 1.7.1.4). Catalysed by nitrite reductase [NAD(P)H] small subunit: MXMO3_02349; nitrite reductase [NAD(P)H] large subunit: MXMO3_02350. Alternatively: Ammonia + 3 NADP+ + 2 H2O <=> Nitrite + 3 NADPH + 3 H+ (R00789, EC 1.7.1.4). Catalysed by nitrite reductase [NAD(P)H] small subunit: MXMO3_02349; nitrite reductase [NAD(P)H] large subunit: MXMO3_02350.

Reaction sequence 5:
1) (S)-Malate <=> Pyruvate + CO2. (S)-Malate + NADP+ <=> Pyruvate + CO2 + NADPH + H+ (R00216, EC 1.1.1.40). Catalysed by malate dehydrogenase (oxaloacetate-decarboxylating)(NADP+): MXMO3_01968.
2) Pyruvate <=> Phosphoenolpyruvate. ATP + Pyruvate + Orthophosphate <=> AMP + Phosphoenolpyruvate + Diphosphate (R00206, EC 2.7.9.1). Catalysed by pyruvate, orthophosphate dikinase: MXMO3_02702.

Reaction sequence 6 (genes listed for only part of it):
1) CO2 + D-Ribulose 1,5-bisphosphate <=> 3-Phospho-D-glycerate. Reaction R00024. No gene is listed for this step.
2) 3-Phospho-D-glycerate <=> 3-Phospho-D-glyceroyl phosphate. ATP + 3-Phospho-D-glycerate <=> ADP + 3-Phospho-D-glyceroyl phosphate (R01512, EC 2.7.2.3). Catalysed by phosphoglycerate kinase: MXMO3_00800.
3) 3-Phospho-D-glyceroyl phosphate <=> D-Glyceraldehyde 3-phosphate. D-Glyceraldehyde 3-phosphate + Orthophosphate + NAD+ <=> 3-Phospho-D-glyceroyl phosphate + NADH + H+ (R01061, EC 1.2.1.12). Catalysed by glyceraldehyde 3-phosphate dehydrogenase (phosphorylating): MXMO3_00801.
4) D-Glyceraldehyde 3-phosphate <=> Glycerone phosphate (R01015, EC 5.3.1.1). Catalysed by triosephosphate isomerase (TIM): MXMO3_02087.
5) D-Glyceraldehyde 3-phosphate + Glycerone phosphate <=> D-Fructose 1,6-bisphosphate. D-Fructose 1,6-bisphosphate <=> Glycerone phosphate + D-Glyceraldehyde 3-phosphate (R01068, EC 4.1.2.13). Catalysed by fructose-bisphosphate aldolase, class II: MXMO3_00789.
6) D-Fructose 1,6-bisphosphate <=> D-Fructose 6-phosphate. D-Fructose 1,6-bisphosphate + H2O <=> D-Fructose 6-phosphate + Orthophosphate (R00762, EC 3.1.3.11). Catalysed by fructose-1,6-bisphosphatase II / sedoheptulose-1,7-bisphosphatase: MXMO3_02250.
7) D-Fructose 6-phosphate + D-Glyceraldehyde 3-phosphate <=> D-Erythrose 4-phosphate + D-Xylulose 5-phosphate. Reaction R01067 (MXMO3_00802, MXMO3_03234, MXMO3_03235), as in step 1 of reaction sequence 2.
8) D-Erythrose 4-phosphate + Glycerone phosphate <=> Sedoheptulose 1,7-bisphosphate. Sedoheptulose 1,7-bisphosphate <=> Glycerone phosphate + D-Erythrose 4-phosphate (R01829, EC 4.1.2.13). Catalysed by fructose-bisphosphate aldolase, class II: MXMO3_00789.
9) From the product of step 7: D-Erythrose 4-phosphate + D-Fructose 6-phosphate <=> Sedoheptulose 7-phosphate + D-Glyceraldehyde 3-phosphate. Reaction R08575 (MXMO3_00941, MXMO3_02845, MXMO3_03302, MXMO3_03579), as in step 2 of reaction sequence 2.
10) From the product of step 8: Sedoheptulose 1,7-bisphosphate <=> Sedoheptulose 7-phosphate. Sedoheptulose 1,7-bisphosphate + H2O <=> Sedoheptulose 7-phosphate + Orthophosphate (R01845, EC 3.1.3.11, 3.1.3.37). Catalysed by fructose-1,6-bisphosphatase II / sedoheptulose-1,7-bisphosphatase: MXMO3_02250.
11) Sedoheptulose 7-phosphate + D-Glyceraldehyde 3-phosphate <=> D-Ribose 5-phosphate + D-Xylulose 5-phosphate. Reaction R01641 (MXMO3_00802, MXMO3_03234, MXMO3_03235), as in step 3 of reaction sequence 2.
12) D-Ribose 5-phosphate <=> D-Ribulose 5-phosphate. Reaction R01056 (MXMO3_02534, MXMO3_00103), as in step 5 of reaction sequence 2.
13) From the product of step 11: D-Xylulose 5-phosphate <=> D-Ribulose 5-phosphate. Reaction R01529 (MXMO3_01609), as in step 4 of reaction sequence 2.
14) D-Ribulose 5-phosphate <=> D-Ribulose 1,5-bisphosphate. Reaction R01523. No gene is listed for this step.

Reaction sequence 7 (genes listed for only part of it):
1) beta-D-Glucose 6-phosphate <=> D-Glucono-1,5-lactone 6-phosphate. Reaction R02736 (MXMO3_03139), as in step 1 of reaction sequence 3. Alternatively: beta-D-Glucose 6-phosphate + NAD+ <=> D-Glucono-1,5-lactone 6-phosphate + NADH + H+ (R10907, EC 1.1.1.363). Catalysed by glucose-6-phosphate 1-dehydrogenase: MXMO3_03139.
2) D-Glucono-1,5-lactone 6-phosphate <=> 6-Phospho-D-gluconate. Reaction R02035 (MXMO3_03138), as in step 2 of reaction sequence 3.
3) 6-Phospho-D-gluconate <=> D-Ribulose 5-phosphate. Reaction R01528 or R10221. No gene is listed for this step.
4) D-Ribulose 5-phosphate <=> D-Xylulose 5-phosphate. Reaction R01529 (MXMO3_01609), as in step 4 of reaction sequence 2.
5) From the product of step 3: D-Ribulose 5-phosphate <=> D-Ribose 5-phosphate. Reaction R01056 (MXMO3_02534, MXMO3_00103), as in step 5 of reaction sequence 2.
6) D-Ribose 5-phosphate + D-Xylulose 5-phosphate <=> Sedoheptulose 7-phosphate + D-Glyceraldehyde 3-phosphate. Reaction R01641 (MXMO3_00802, MXMO3_03234, MXMO3_03235), as in step 3 of reaction sequence 2.
7) Sedoheptulose 7-phosphate + D-Glyceraldehyde 3-phosphate <=> D-Erythrose 4-phosphate + D-Fructose 6-phosphate. Reaction R08575 (MXMO3_00941, MXMO3_02845, MXMO3_03302, MXMO3_03579), as in step 2 of reaction sequence 2.
8) D-Erythrose 4-phosphate + D-Xylulose 5-phosphate <=> D-Fructose 6-phosphate + D-Glyceraldehyde 3-phosphate. Reaction R01067 (MXMO3_00802, MXMO3_03234, MXMO3_03235), as in step 1 of reaction sequence 2.
9) D-Fructose 6-phosphate <=> alpha-D-Glucose 6-phosphate. alpha-D-Glucose 6-phosphate <=> D-Fructose 6-phosphate (R13199, EC 5.3.1.9). Catalysed by glucose-6-phosphate isomerase: MXMO3_02164.
10) alpha-D-Glucose 6-phosphate <=> beta-D-Glucose 6-phosphate (R02739, EC 5.3.1.9). Catalysed by glucose-6-phosphate isomerase: MXMO3_02164.

Reaction sequence 8 (genes listed for only part of it):
1) Acetyl-CoA <=> Pyruvate. Reaction R01196 or R10866. No gene is listed for this step.
2) Pyruvate <=> Phosphoenolpyruvate. Reaction R00206 (MXMO3_02702), as in step 2 of reaction sequence 5.
3) Phosphoenolpyruvate <=> Oxaloacetate. Reaction R00345. No gene is listed for this step.
- Alternative to steps 2-3: Pyruvate <=> Oxaloacetate. ATP + Pyruvate + HCO3- <=> ADP + Orthophosphate + Oxaloacetate (R00344, EC 6.4.1.1). Catalysed by pyruvate carboxylase: MXMO3_00489.
4) Oxaloacetate <=> (S)-Malate. (S)-Malate + NAD+ <=> Oxaloacetate + NADH + H+ (R00342, EC 1.1.1.37). Catalysed by malate dehydrogenase: MXMO3_00453.
5) (S)-Malate <=> Fumarate. (S)-Malate <=> Fumarate + H2O (R01082, EC 4.2.1.2). Catalysed by fumarate hydratase, class I: MXMO3_03338; fumarate hydratase, class II: MXMO3_00499.
6) Fumarate <=> Succinate. Quinone + Succinate <=> Hydroquinone + Fumarate (R02164, EC 1.3.5.1). Catalysed by succinate dehydrogenase flavoprotein subunit: MXMO3_00446; succinate dehydrogenase iron-sulfur subunit: MXMO3_00449; succinate dehydrogenase cytochrome b subunit: MXMO3_00444; succinate dehydrogenase membrane anchor subunit: MXMO3_00445.
7) Succinate <=> Succinyl-CoA. ATP + Succinate + CoA <=> ADP + Orthophosphate + Succinyl-CoA (R00405, EC 6.2.1.5). Catalysed by succinyl-CoA synthetase alpha subunit: MXMO3_00455; succinyl-CoA synthetase beta subunit: MXMO3_00454.
8) Succinyl-CoA <=> 2-Oxoglutarate. Reaction R01197. No gene is listed for this step.
9) 2-Oxoglutarate <=> Isocitrate. Isocitrate + NADP+ <=> 2-Oxoglutarate + CO2 + NADPH + H+ (R00267, EC 1.1.1.42). Catalysed by isocitrate dehydrogenase: MXMO3_01568.
10) Isocitrate <=> cis-Aconitate. Isocitrate <=> cis-Aconitate + H2O (R01900, EC 4.2.1.3). Catalysed by aconitate hydratase: MXMO3_00342.
11) cis-Aconitate <=> Citrate. Citrate <=> cis-Aconitate + H2O (R01325, EC 4.2.1.3). Catalysed by aconitate hydratase: MXMO3_00342.
12) Citrate <=> (3S)-Citryl-CoA. Reaction R01322. No gene is listed for this step.
13) (3S)-Citryl-CoA <=> Oxaloacetate + Acetyl-CoA. Reaction R00354. No gene is listed for this step.

Reaction sequence 9:
1) Phenylacetic acid <=> Phenylacetyl-CoA. ATP + Phenylacetic acid + CoA <=> AMP + Diphosphate + Phenylacetyl-CoA (R02539, EC 6.2.1.30). Catalysed by phenylacetate-CoA ligase: MXMO3_03165.
2) Phenylacetyl-CoA <=> 2-(1,2-Epoxy-1,2-dihydrophenyl)acetyl-CoA. Phenylacetyl-CoA + Oxygen + NADPH + H+ <=> 2-(1,2-Epoxy-1,2-dihydrophenyl)acetyl-CoA + H2O + NADP+ (R09838, EC 1.14.13.149). Catalysed by ring-1,2-phenylacetyl-CoA epoxidase subunit PaaA: MXMO3_03174; ring-1,2-phenylacetyl-CoA epoxidase subunit PaaB: MXMO3_03175; ring-1,2-phenylacetyl-CoA epoxidase subunit PaaC: MXMO3_03176; ring-1,2-phenylacetyl-CoA epoxidase subunit PaaD: MXMO3_03177; ring-1,2-phenylacetyl-CoA epoxidase subunit PaaE: MXMO3_03178.
3) 2-(1,2-Epoxy-1,2-dihydrophenyl)acetyl-CoA <=> 2-Oxepin-2(3H)-ylideneacetyl-CoA (R09837, EC 5.3.3.18). Catalysed by 2-(1,2-epoxy-1,2-dihydrophenyl)acetyl-CoA isomerase: MXMO3_03168.
4) 2-Oxepin-2(3H)-ylideneacetyl-CoA <=> 3-Oxo-5,6-dehydrosuberyl-CoA semialdehyde. 2-Oxepin-2(3H)-ylideneacetyl-CoA + H2O <=> 3-Oxo-5,6-dehydrosuberyl-CoA semialdehyde (R09836, EC 3.3.2.12). Catalysed by oxepin-CoA hydrolase / 3-oxo-5,6-dehydrosuberyl-CoA semialdehyde dehydrogenase: MXMO3_03171.
5) 3-Oxo-5,6-dehydrosuberyl-CoA semialdehyde <=> 3-Oxo-5,6-dehydrosuberyl-CoA. 3-Oxo-5,6-dehydrosuberyl-CoA semialdehyde + NADP+ + H2O <=> 3-Oxo-5,6-dehydrosuberyl-CoA + NADPH + H+ (R09820, EC 1.2.1.91). Catalysed by oxepin-CoA hydrolase / 3-oxo-5,6-dehydrosuberyl-CoA semialdehyde dehydrogenase: MXMO3_03171.
6) 3-Oxo-5,6-dehydrosuberyl-CoA <=> 5-Carboxy-2-pentenoyl-CoA. 3-Oxo-5,6-dehydrosuberyl-CoA + CoA <=> 5-Carboxy-2-pentenoyl-CoA + Acetyl-CoA (R09839, EC 2.3.1.223). Catalysed by 2-(1,2-epoxy-1,2-dihydrophenyl)acetyl-CoA isomerase: MXMO3_03168.
7) 5-Carboxy-2-pentenoyl-CoA <=> (3S)-3-Hydroxyadipyl-CoA. 5-Carboxy-2-pentenoyl-CoA + H2O <=> (3S)-3-Hydroxyadipyl-CoA (R06942, EC 4.2.1.17). Catalysed by 3-hydroxyacyl-CoA dehydrogenase / enoyl-CoA hydratase / 3-hydroxybutyryl-CoA epimerase: MXMO3_00738.
8) (3S)-3-Hydroxyadipyl-CoA <=> 3-Oxoadipyl-CoA. (3S)-3-Hydroxyadipyl-CoA + NAD+ <=> 3-Oxoadipyl-CoA + NADH + H+ (R06941, EC 1.1.1.157, 1.1.1.35). Catalysed by 3-hydroxybutyryl-CoA dehydrogenase: MXMO3_02959; 3-hydroxyacyl-CoA dehydrogenase / enoyl-CoA hydratase / 3-hydroxybutyryl-CoA epimerase: MXMO3_00738.
9) 3-Oxoadipyl-CoA <=> Succinyl-CoA. Succinyl-CoA + Acetyl-CoA <=> CoA + 3-Oxoadipyl-CoA (R00829, EC 2.3.1.174). Catalysed by 3-oxoadipyl-CoA thiolase: MXMO3_03166.

Reaction sequence 10:
1) Nitrate <=> Nitrite. Reaction R00798 (MXMO3_02348), as in step 1 of reaction sequence 4.
2) Nitrite <=> Nitric oxide. Nitric oxide + H2O + Ferricytochrome c <=> Nitrite + Ferrocytochrome c + H+ (R00783, EC 1.7.2.1). Catalysed by nitrite reductase (NO-forming): MXMO3_00394, MXMO3_03530. Alternatively: Nitric oxide + H2O + Oxidized azurin <=> Nitrite + Reduced azurin + H+ (R00785, EC 1.7.2.1). Catalysed by nitrite reductase (NO-forming): MXMO3_00394, MXMO3_03530.
3) Nitric oxide <=> Nitrous oxide. 2 Nitric oxide + 2 Ferrocytochrome c + 2 H+ <=> Nitrous oxide + 2 Ferricytochrome c + H2O (R00294, EC 1.7.2.5). Catalysed by nitric oxide reductase subunit C: MXMO3_01058; nitric oxide reductase subunit B: MXMO3_01057.
4) Nitrous oxide <=> Nitrogen. Nitrogen + 2 Ferricytochrome c + H2O <=> Nitrous oxide + 2 Ferrocytochrome c + 2 H+ (R02804, EC 1.7.2.4). Catalysed by nitrous-oxide reductase: MXMO3_03215.

Reaction sequence 11:
1) Sulfate <=> Adenylyl sulfate. ATP + Sulfate <=> Diphosphate + Adenylyl sulfate (R00529, EC 2.7.7.4). Catalysed by bifunctional enzyme CysN/CysC: MXMO3_02219; sulfate adenylyltransferase subunit 2: MXMO3_02220.
2) Adenylyl sulfate <=> 3'-Phosphoadenylyl sulfate. ATP + Adenylyl sulfate <=> ADP + 3'-Phosphoadenylyl sulfate (R00509, EC 2.7.1.25). Catalysed by bifunctional enzyme CysN/CysC: MXMO3_02219.
3) 3'-Phosphoadenylyl sulfate <=> Sulfite. Thioredoxin + 3'-Phosphoadenylyl sulfate <=> Thioredoxin disulfide + Sulfite + Adenosine 3',5'-bisphosphate (R02021, EC 1.8.4.8). Catalysed by phosphoadenosine phosphosulfate reductase: MXMO3_01509.
4) Sulfite <=> Hydrogen sulfide. Hydrogen sulfide + 3 NADP+ + 3 H2O <=> Sulfite + 3 NADPH + 3 H+ (R00858, EC 1.8.1.2). Catalysed by sulfite reductase (NADPH) hemoprotein beta-component: MXMO3_01508.

Reaction sequence 12 (genes listed for only part of it):
1) D-Galacturonate <=> D-Tagaturonate (R01983, EC 5.3.1.12). Catalysed by glucuronate isomerase: MXMO3_03722.
2) D-Tagaturonate <=> D-Altronate. Reaction R02555. No gene is listed for this step.
3) D-Altronate <=> 2-Dehydro-3-deoxy-D-gluconate. D-Altronate <=> 2-Dehydro-3-deoxy-D-gluconate + H2O (R01540, EC 4.2.1.7). Catalysed by altronate dehydratase small subunit: MXMO3_02369, MXMO3_02374; altronate dehydratase large subunit: MXMO3_02368.
4) 2-Dehydro-3-deoxy-D-gluconate <=> 2-Dehydro-3-deoxy-6-phospho-D-gluconate. ATP + 2-Dehydro-3-deoxy-D-gluconate <=> ADP + 2-Dehydro-3-deoxy-6-phospho-D-gluconate (R01541, EC 2.7.1.45). Catalysed by 2-dehydro-3-deoxygluconokinase: MXMO3_02545.
5) 2-Dehydro-3-deoxy-6-phospho-D-gluconate <=> Pyruvate + D-Glyceraldehyde 3-phosphate. Reaction R05605 (MXMO3_00692), as in step 4 of reaction sequence 3.

Reaction sequence 13 (genes listed for only part of it):
1) Ectoine <=> N(alpha)-Acetyl-L-2,4-diaminobutyrate. Ectoine + H2O <=> N(alpha)-Acetyl-L-2,4-diaminobutyrate (R09800, EC 3.5.4.44). Catalysed by ectoine hydrolase: MXMO3_03371.
2) N(alpha)-Acetyl-L-2,4-diaminobutyrate <=> L-2,4-Diaminobutanoate. Reaction R09801. No gene is listed for this step.
3) L-2,4-Diaminobutanoate <=> L-Aspartate 4-semialdehyde. Reaction R06977 (MXMO3_01134, MXMO3_03364), as in step 3 of reaction sequence 1.
4) L-Aspartate 4-semialdehyde <=> L-Aspartate. L-Aspartate 4-semialdehyde + NAD+ + H2O <=> L-Aspartate + NADH + H+ (R09805, EC 1.2.1.-). Catalysed by aspartate-semialdehyde dehydrogenase: MXMO3_03366.

Further reactions:
- Acetyl-CoA <=> Malonyl-CoA. ATP + Acetyl-CoA + HCO3- <=> ADP + Orthophosphate + Malonyl-CoA (R00742, EC 6.4.1.2). Catalysed by acetyl-CoA carboxylase, biotin carboxylase subunit: MXMO3_01984; acetyl-CoA carboxylase carboxyl transferase subunit alpha: MXMO3_00591; acetyl-CoA carboxylase carboxyl transferase subunit beta: MXMO3_03418; acetyl-CoA carboxylase biotin carboxyl carrier protein: MXMO3_01985.
- 3-Hydroxypropionyl-CoA <=> Propenoyl-CoA. 3-Hydroxypropionyl-CoA <=> Propenoyl-CoA + H2O (R03045, EC 4.2.1.17). Catalysed by 3-hydroxyacyl-CoA dehydrogenase / enoyl-CoA hydratase / 3-hydroxybutyryl-CoA epimerase: MXMO3_00738.
- Propanoyl-CoA <=> (S)-Methylmalonyl-CoA. ATP + Propanoyl-CoA + HCO3- <=> ADP + Orthophosphate + (S)-Methylmalonyl-CoA (R01859, EC 6.4.1.3). Catalysed by propionyl-CoA carboxylase alpha subunit: MXMO3_01229; propionyl-CoA carboxylase beta subunit: MXMO3_01226.
- (S)-Methylmalonyl-CoA <=> (R)-Methylmalonyl-CoA. (R)-Methylmalonyl-CoA <=> (S)-Methylmalonyl-CoA (R02765, EC 5.1.99.1). Catalysed by methylmalonyl-CoA/ethylmalonyl-CoA epimerase: MXMO3_01231.
- (R)-Methylmalonyl-CoA <=> Succinyl-CoA (R00833, EC 5.4.99.2). Catalysed by methylmalonyl-CoA mutase: MXMO3_01230.
- Crotonoyl-CoA <=> (S)-3-Hydroxybutanoyl-CoA. (S)-3-Hydroxybutanoyl-CoA <=> Crotonoyl-CoA + H2O (R03026, EC 4.2.1.17). Catalysed by 3-hydroxyacyl-CoA dehydrogenase / enoyl-CoA hydratase / 3-hydroxybutyryl-CoA epimerase: MXMO3_00738.
- (S)-3-Hydroxybutanoyl-CoA <=> Acetoacetyl-CoA. (S)-3-Hydroxybutanoyl-CoA + NAD+ <=> Acetoacetyl-CoA + NADH + H+ (R01975, EC 1.1.1.35). Catalysed by 3-hydroxyacyl-CoA dehydrogenase / enoyl-CoA hydratase / 3-hydroxybutyryl-CoA epimerase: MXMO3_00738; 3-hydroxyacyl-CoA dehydrogenase: MXMO3_03169.
- Acetoacetyl-CoA <=> Acetyl-CoA. 2 Acetyl-CoA <=> CoA + Acetoacetyl-CoA (R00238, EC 2.3.1.9). Catalysed by acetyl-CoA C-acetyltransferase: MXMO3_00066, MXMO3_00087, MXMO3_00739.
- 2-Hydroxymuconate <=> gamma-Oxalocrotonate (R03966, EC 5.3.2.6). Catalysed by 4-oxalocrotonate tautomerase: MXMO3_00799.
- 2-Hydroxy-5-methyl-cis,cis-muconate <=> 2-Oxo-5-methyl-cis-muconate (R05389, EC 5.3.2.6). Catalysed by 4-oxalocrotonate tautomerase: MXMO3_00799.
- (2S)-Ethylmalonyl-CoA <=> (2R)-Ethylmalonyl-CoA (R09979, EC 5.1.99.1). Catalysed by methylmalonyl-CoA/ethylmalonyl-CoA epimerase: MXMO3_01231.
- Oxaloacetate + Acetyl-CoA <=> Citrate. Citrate + CoA <=> Acetyl-CoA + H2O + Oxaloacetate (R00351, EC 2.3.3.1). Catalysed by citrate synthase: MXMO3_02071.
- Isocitrate <=> Oxalosuccinate. Isocitrate + NADP+ <=> Oxalosuccinate + NADPH + H+ (R01899, EC 1.1.1.42). Catalysed by isocitrate dehydrogenase: MXMO3_01568.
- Oxalosuccinate <=> 2-Oxoglutarate. Oxalosuccinate <=> 2-Oxoglutarate + CO2 (R00268, EC 1.1.1.42). Catalysed by isocitrate dehydrogenase: MXMO3_01568.
- 2-Oxoglutarate <=> L-Glutamate. L-Glutamate + NADP+ + H2O <=> 2-Oxoglutarate + Ammonia + NADPH + H+ (R00248, EC 1.4.1.13, 1.4.1.4). Catalysed by glutamate dehydrogenase (NADP+): MXMO3_00728; glutamate synthase (NADPH) large chain: MXMO3_00717; glutamate synthase (NADPH) small chain: MXMO3_00716.
- 5-Oxopentanoate <=> Glutarate. 5-Oxopentanoate + NAD+ + H2O <=> Glutarate + NADH + H+ (R02401, EC 1.2.1.20). Catalysed by succinate-semialdehyde dehydrogenase / glutarate-semialdehyde dehydrogenase: MXMO3_00976, MXMO3_02903.
- Glutarate <=> Glutaryl-CoA. Glutarate + Succinyl-CoA <=> Glutaryl-CoA + Succinate (R13035, EC 2.8.3.-). Catalysed by glutaryl-CoA transferase: MXMO3_02994.
- Glutaryl-CoA <=> Crotonoyl-CoA. Glutaryl-CoA + Electron-transferring flavoprotein <=> Crotonoyl-CoA + Reduced electron-transferring flavoprotein + CO2 (R02488, EC 1.3.8.6). Catalysed by glutaryl-CoA dehydrogenase: MXMO3_02993.
- L-Pipecolate <=> (S)-2,3,4,5-Tetrahydropyridine-2-carboxylate. (S)-2,3,4,5-Tetrahydropyridine-2-carboxylate <=> L-Pipecolate (R08414). Catalysed by L-pipecolate oxidase: MXMO3_01168.
- L-2-Aminoadipate 6-semialdehyde <=> L-2-Aminoadipate (R13037). Catalysed by L-aminoadipate-semialdehyde dehydrogenase: MXMO3_00145.
- Glycine <=> L-Serine. 5,10-Methylenetetrahydrofolate + Glycine + H2O <=> Tetrahydrofolate + L-Serine (R00945, EC 2.1.2.1). Catalysed by glycine hydroxymethyltransferase: MXMO3_02285.
- Hydroxypyruvate <=> D-Glycerate. D-Glycerate + NAD+ <=> Hydroxypyruvate + NADH + H+ (R01388, EC 1.1.1.26, 1.1.1.81). Catalysed by glyoxylate reductase: MXMO3_00198; glyoxylate/hydroxypyruvate reductase: MXMO3_03102.
- D-Glycerate <=> 2-Phospho-D-glycerate. D-Glycerate + ATP <=> 2-Phospho-D-glycerate + ADP (R08572, EC 2.7.1.165). Catalysed by glycerate 2-kinase: MXMO3_03568, MXMO3_03720.
- 2-Phospho-D-glycerate <=> Phosphoenolpyruvate. 2-Phospho-D-glycerate <=> Phosphoenolpyruvate + H2O (R00658, EC 4.2.1.11). Catalysed by enolase 1/2/3: MXMO3_02093.
- trans-3-Hydroxycinnamate <=> trans-2,3-Dihydroxycinnamate. trans-3-Hydroxycinnamate + Oxygen + NADH + H+ <=> trans-2,3-Dihydroxycinnamate + H2O + NAD+ (R06787, EC 1.14.13.127). Catalysed by 3-(3-hydroxy-phenyl)propionate hydroxylase: MXMO3_00320.
- Acetate <=> Acetyl-CoA. ATP + Acetate + CoA <=> AMP + Diphosphate + Acetyl-CoA (R00235, EC 6.2.1.1). Catalysed by acetyl-CoA synthetase: MXMO3_01207, MXMO3_01495.
- Formate + Tetrahydrofolate <=> 10-Formyltetrahydrofolate. Tetrahydrofolate + Formate + ATP <=> ADP + Orthophosphate + 10-Formyltetrahydrofolate (R00943, EC 6.3.4.3). Catalysed by formate--tetrahydrofolate ligase: MXMO3_00046, MXMO3_02140.
- 10-Formyltetrahydrofolate <=> 5,10-Methenyltetrahydrofolate. 5,10-Methenyltetrahydrofolate + H2O <=> 10-Formyltetrahydrofolate + H+ (R01655, EC 3.5.4.9). Catalysed by methylenetetrahydrofolate dehydrogenase (NADP+) / methenyltetrahydrofolate cyclohydrolase: MXMO3_02136.
- 5,10-Methenyltetrahydrofolate <=> 5,10-Methylenetetrahydrofolate. 5,10-Methylenetetrahydrofolate + NADP+ <=> 5,10-Methenyltetrahydrofolate + NADPH (R01220, EC 1.5.1.5). Catalysed by methylenetetrahydrofolate dehydrogenase (NADP+) / methenyltetrahydrofolate cyclohydrolase: MXMO3_02136.
- 5,10-Methylenetetrahydrofolate <=> 5-Methyltetrahydrofolate. 5-Methyltetrahydrofolate + NAD+ <=> 5,10-Methylenetetrahydrofolate + NADH + H+ (R07168, EC 1.5.1.54). Catalysed by methylenetetrahydrofolate reductase (NADH): MXMO3_00042, MXMO3_01414.
- Maleic acid <=> Fumarate (R01087, EC 5.2.1.1). Catalysed by maleate isomerase: MXMO3_02237.
- (2R)-O-Phospho-3-sulfolactate <=> (2R)-3-Sulfolactate. (2R)-O-Phospho-3-sulfolactate + H2O <=> (2R)-3-Sulfolactate + Orthophosphate (R05789, EC 3.1.3.71). Catalysed by 2-phosphosulfolactate phosphatase: MXMO3_02467.
- (2R)-3-Sulfolactate <=> 3-Sulfopyruvate. (2R)-3-Sulfolactate + NAD+ <=> 3-Sulfopyruvate + NADH + H+ (R07136, EC 1.1.1.37). Catalysed by malate dehydrogenase: MXMO3_00453.
- 2-Hydroxy-5-carboxymethylmuconate semialdehyde <=> 5-Carboxymethyl-2-hydroxymuconate. 2-Hydroxy-5-carboxymethylmuconate semialdehyde + NAD+ + H2O <=> 5-Carboxymethyl-2-hydroxymuconate + NADH + H+ (R04418, EC 1.2.1.60). Catalysed by 5-carboxymethyl-2-hydroxymuconic-semialdehyde dehydrogenase: MXMO3_00062.
- 5-Carboxymethyl-2-hydroxymuconate <=> 5-Carboxy-2-oxohept-3-enedioate (R04379, EC 5.3.3.10). Catalysed by 5-carboxymethyl-2-hydroxymuconate isomerase: MXMO3_00063, MXMO3_01288.
- Trimethylamine <=> 2-(Methylthio)ethanesulfonate. Trimethylamine + Coenzyme M <=> 2-(Methylthio)ethanesulfonate + Dimethylamine (R09124, EC 2.1.1.250). Catalysed by trimethylamine---corrinoid protein Co-methyltransferase: MXMO3_00039.

This pathway is Microbial metabolism in diverse environments - Maritalea myrionectae.
KEGG pathway mmyr01120
Class: Pathway map
